One subsystem of lane821s003036_shovill (franciscozorrilla/soil_auxo), a genome-scale metabolic model of an organism or community that the file does not name: 9 reactions and 8 genes.
The model file names no subsystems; reactions are grouped by the subsystem or pathway that their identifiers have in BiGG, VMH, KEGG or MetaCyc, so a group may be only a fragment of its pathway.

reaction | equation | compartment | EC | gene rule | PMID
Alanyl aminopeptidase (cys-gly) | Cys Gly + H2O -> L-Cysteine + Glycine | cytosol | 3.4.11.1, 3.4.11.2, 3.4.11.23, 3.4.13.-, 3.4.13.18 | contig00003_407 | -
Cysteine Desulfhydrase | L-Cysteine + H2O -> Hydrogen sulfide + Ammonium + Pyruvate | cytosol | 4.4.1.1, 4.4.1.28, 4.4.1.8 | contig00003_99 | -
Cysteine synthase | O-Acetyl-L-serine + Hydrogen sulfide -> Acetate + L-Cysteine + H+ | cytosol | 2.5.1.47, 2.5.1.65 | contig00001_184 or contig00005_49 | -
Sulfate adenyltransferase | ATP + GTP + H2O + Sulfate -> Adenosine 5'-phosphosulfate + GDP + Phosphate + Diphosphate | cytosol | 2.7.7.4 | contig00002_637 | -
Adenylyl-sulfate kinase | Adenosine 5'-phosphosulfate + ATP -> ADP + H+ + 3'-Phosphoadenylyl sulfate | cytosol | 2.7.1.25 | - | -
Phosphoadenylyl-sulfate reductase (thioredoxin) | 3'-Phosphoadenylyl sulfate + Reduced thioredoxin -> 2 H+ + Adenosine 3',5'-bisphosphate + Sulfite + Oxidized thioredoxin | cytosol | 1.8.4.8 | contig00002_501 or contig00004_383 | -
3',5'-bisphosphate nucleotidase | H2O + Adenosine 3',5'-bisphosphate -> AMP + Phosphate | cytosol | 3.1.3.7, 3.1.3.97 | - | -
Sulfite reductase (NADPH2) | 5 H+ + 3 NADPH + Sulfite -> 3 H2O + Hydrogen sulfide + 3 NADP+ | cytosol | 1.8.1.2 | - | -
Serine O-acetyltransferase | Acetyl-CoA + L-Serine <-> O-Acetyl-L-serine + CoA | cytosol | 2.3.1.30 | contig00001_186 | -

Subsystem: Cysteine Metabolism